Pathway: Alanine, aspartate and glutamate metabolism - Salmonella enterica subsp. enterica serovar Typhimurium 14028S
KEGG pathway seo00250
Organism: Salmonella enterica subsp. enterica serovar Typhimurium 14028S (Prokaryotes > Bacteria > Enterobacteria > Salmonella)
The steps and any description are KEGG's general ones. This genome's genes are matched to them by orthology.
Class: Metabolism > Amino acid metabolism

## GABA (gamma-Aminobutyrate) shunt (module M00027, partly present)
(1) L-Glutamate => 4-Aminobutanoate. Reaction R00261. No gene is listed for this step.
(2) 4-Aminobutanoate <=> Succinate semialdehyde. 4-Aminobutanoate + 2-Oxoglutarate <=> Succinate semialdehyde + L-Glutamate (R01648, EC 2.6.1.19). Catalysed by 4-aminobutyrate aminotransferase / (S)-3-amino-2-methylpropionate transaminase / 5-aminovalerate transaminase: gabT (STM14_3368).
(3) Succinate semialdehyde => Succinate. Succinate semialdehyde + NAD+ + H2O <=> Succinate + NADH + H+ (R00713, EC 1.2.1.16, 1.2.1.24). Catalysed by succinate-semialdehyde dehydrogenase / glutarate-semialdehyde dehydrogenase: gabD (STM14_3367), STM14_5430; succinate-semialdehyde dehydrogenase: yneI (STM14_1842). Alternatively: Succinate semialdehyde + NADP+ + H2O <=> Succinate + NADPH + H+ (R00714, EC 1.2.1.16, 1.2.1.79). Catalysed by succinate-semialdehyde dehydrogenase / glutarate-semialdehyde dehydrogenase: gabD, STM14_5430; succinate-semialdehyde dehydrogenase: yneI.

## Further reactions
- L-Glutamate <=> Ammonia + 2-Oxoglutarate. L-Glutamate + NAD+ + H2O <=> 2-Oxoglutarate + Ammonia + NADH + H+ (R00243, EC 1.4.1.3). Catalysed by glutamate dehydrogenase (NAD(P)+): STM14_2170.
- L-Glutamate <=> Ammonia + 2-Oxoglutarate. L-Glutamate + NADP+ + H2O <=> 2-Oxoglutarate + Ammonia + NADPH + H+ (R00248, EC 1.4.1.13, 1.4.1.3, 1.4.1.4). Catalysed by glutamate dehydrogenase (NAD(P)+): STM14_2170; glutamate dehydrogenase (NADP+): gdhA (STM14_1577); glutamate synthase (NADPH) large chain: gltB (STM14_4020); glutamate synthase (NADPH) small chain: gltD (STM14_4021).
- L-Glutamine + 2-Oxoglutarate => L-Glutamate. 2 L-Glutamate + NADP+ <=> L-Glutamine + 2-Oxoglutarate + NADPH + H+ (R00114, EC 1.4.1.13). Catalysed by glutamate synthase (NADPH) large chain: gltB; glutamate synthase (NADPH) small chain: gltD.
- L-Glutamate => L-Glutamine. ATP + L-Glutamate + Ammonia <=> ADP + Orthophosphate + L-Glutamine (R00253, EC 6.3.1.2). Catalysed by glutamine synthetase: glnA (STM14_4820).
- L-Glutamine => Ammonia + L-Glutamate. L-Glutamine + H2O <=> L-Glutamate + Ammonia (R00256, EC 3.5.1.2, 6.3.5.5). Catalysed by glutaminase: yneH (STM14_1843); carbamoyl-phosphate synthase large subunit: carB (STM14_0078); carbamoyl-phosphate synthase small subunit: carA (STM14_0077).
- L-Glutamine => Carbamoyl phosphate. 2 ATP + L-Glutamine + HCO3- + H2O <=> 2 ADP + Orthophosphate + L-Glutamate + Carbamoyl phosphate (R00575, EC 6.3.5.5). Catalysed by carbamoyl-phosphate synthase large subunit: carB; carbamoyl-phosphate synthase small subunit: carA.
- 2-Oxoglutaramate => 2-Oxoglutarate. 2-Oxoglutaramate + H2O <=> 2-Oxoglutarate + Ammonia (R00269, EC 3.5.1.3). Catalysed by omega-amidase: yafV (STM14_0364).
- L-Glutamine => D-Glucosamine 6-phosphate. L-Glutamine + D-Fructose 6-phosphate <=> L-Glutamate + D-Glucosamine 6-phosphate (R00768, EC 2.6.1.16). Catalysed by glutamine---fructose-6-phosphate transaminase (isomerizing): glmS (STM14_4656).
- L-Glutamine => 5-Phosphoribosylamine. 5-Phosphoribosylamine + Diphosphate + L-Glutamate <=> L-Glutamine + 5-Phospho-alpha-D-ribose 1-diphosphate + H2O (R01072, EC 2.4.2.14). Catalysed by amidophosphoribosyltransferase: purF (STM14_2909).
- L-Alanine <=> Pyruvate. L-Alanine + 2-Oxoglutarate <=> Pyruvate + L-Glutamate (R00258, EC 2.6.1.2). Catalysed by alanine-synthesizing transaminase: yfbQ (STM14_2874).
- 2-Oxosuccinamate => Oxaloacetate. 2-Oxosuccinamate + H2O <=> Oxaloacetate + Ammonia (R00348, EC 3.5.1.3). Catalysed by omega-amidase: yafV.
- L-Aspartate <=> Oxaloacetate. L-Aspartate + 2-Oxoglutarate <=> Oxaloacetate + L-Glutamate (R00355, EC 2.6.1.1). Catalysed by aspartate aminotransferase: aspC (STM14_1128).
- L-Aspartate => Oxaloacetate. L-Aspartate + H2O + Oxygen <=> Oxaloacetate + Ammonia + Hydrogen peroxide (R00357, EC 1.4.3.16). Catalysed by L-aspartate oxidase: nadB (STM14_3237).
- L-Aspartate => L-Asparagine. ATP + L-Aspartate + Ammonia <=> AMP + Diphosphate + L-Asparagine (R00483, EC 6.3.1.1). Catalysed by aspartate--ammonia ligase: asnA (STM14_4674).
- L-Asparagine => L-Aspartate. L-Asparagine + H2O <=> L-Aspartate + Ammonia (R00485, EC 3.5.1.1). Catalysed by L-asparaginase: ansA (STM14_1571), ansB (STM14_3750), STM14_4328; L-asparaginase / beta-aspartyl-peptidase: ybiK (STM14_990).
- L-Aspartate => Fumarate. L-Aspartate <=> Fumarate + Ammonia (R00490, EC 4.3.1.1). Catalysed by aspartate ammonia-lyase: aspA (STM14_5202).
- L-Aspartate <=> D-Aspartate (R00491, EC 5.1.1.13). Catalysed by aspartate racemase: STM14_5417.
- L-Aspartate <=> L-Asparagine. ATP + L-Aspartate + L-Glutamine + H2O <=> AMP + Diphosphate + L-Asparagine + L-Glutamate (R00578, EC 6.3.5.4). Catalysed by asparagine synthase (glutamine-hydrolysing): asnB (STM14_0792).
- L-Aspartate => N6-(1,2-Dicarboxyethyl)-AMP. GTP + IMP + L-Aspartate <=> GDP + Orthophosphate + N6-(1,2-Dicarboxyethyl)-AMP (R01135, EC 6.3.4.4). Catalysed by adenylosuccinate synthase: purA (STM14_5248).
- N6-(1,2-Dicarboxyethyl)-AMP => Fumarate. N6-(1,2-Dicarboxyethyl)-AMP <=> Fumarate + AMP (R01083, EC 4.3.2.2). Catalysed by adenylosuccinate lyase: purB (STM14_1410).
- L-Aspartate => N-Carbamoyl-L-aspartate. Carbamoyl phosphate + L-Aspartate <=> Orthophosphate + N-Carbamoyl-L-aspartate (R01397, EC 2.1.3.2). Catalysed by aspartate carbamoyltransferase catalytic subunit: pyrB (STM14_5353); aspartate carbamoyltransferase regulatory subunit: pyrI (STM14_5352).
- L-Aspartate => N-(L-Arginino)succinate. ATP + L-Citrulline + L-Aspartate <=> AMP + Diphosphate + N-(L-Arginino)succinate (R01954, EC 6.3.4.5). Catalysed by argininosuccinate synthase: argG (STM14_3973).
- N-(L-Arginino)succinate => Fumarate. N-(L-Arginino)succinate <=> Fumarate + L-Arginine (R01086, EC 4.3.2.1). Catalysed by argininosuccinate lyase: argH (STM14_4958).
